iCTH667 (maranasgroup/iCTH669): Methionine Metabolism
Organism: an organism or community that the file does not name
12 reactions and 14 genes.
The model file names no subsystems; reactions are grouped by the subsystem or pathway that their identifiers have in BiGG, VMH, KEGG or MetaCyc, so a group may be only a fragment of its pathway.

- S Adenosyl homocysteine c + H2O_c -> Adenosine_c + Homocysteine_c in the cytosol. Adenosylhomocysteinase (EC 3.3.1.1), encoded by CLO1313_RS05380_CDS_1 [CLO1313_RS05380]. Rhea 21708, 21709, 21710, 21711; KEGG R00192; MetaNetX MNXR578.
- 5 Methyltetrahydrofolate c + Homocysteine_c -> L Methionine c + Tetrahydrofolate_c in the cytosol. Methionine synthase (EC 2.1.1.13), encoded by CLO1313_RS08015_CDS_1 [CLO1313_RS08015] or CLO1313_RS08010_CDS_1 [CLO1313_RS08010] or CLO1313_RS07985_CDS_1 [CLO1313_RS07985] or CLO1313_RS07980_CDS_1 [CLO1313_RS07980] or CLO1313_RS01885_CDS_1 [CLO1313_RS01885]. Rhea 11172, 11173, 11174, 11175; KEGG R00946; MetaNetX MNXR3495.
- ATP_c + H2O_c + L Methionine c -> S Adenosyl L methionine c + H plus c + Phosphate_c + PPi_c in the cytosol. Methionine adenosyltransferase (EC 2.5.1.6), encoded by CLO1313_RS14860_CDS_1 [CLO1313_RS14860]. Rhea 21080, 21081, 21082, 21083; KEGG R00177; MetaNetX MNXR3487.
- O Acetyl L homoserine c + L Cysteine c <-> Acetate_c + Cystathionine_c + H plus c in the cytosol. O-Acetyl-L-homoserine succinate-lyase (EC 2.5.1.48), encoded by CLO1313_RS11800_CDS_1 [CLO1313_RS11800] or CLO1313_RS01965_CDS_1 [CLO1313_RS01965]. KEGG R03217.
- Cystathionine_c + H2O_c -> 2 Oxobutyrate c + L Cysteine c + NH3_c in the cytosol. Cystathionine g lyase (EC 4.4.1.1), encoded by CLO1313_RS11800_CDS_1 [CLO1313_RS11800] or CLO1313_RS01965_CDS_1 [CLO1313_RS01965]. KEGG R01001.
- Cystathionine_c + H plus c + Succinate_c <-> L Cysteine c + O Succinyl L homoserine c in the cytosol. O-Succinyl-L-homoserine succinate-lyase (adding cysteine) (EC 2.5.1.48), encoded by CLO1313_RS11800_CDS_1 [CLO1313_RS11800] or CLO1313_RS01965_CDS_1 [CLO1313_RS01965]. KEGG R03260.
- H2S_c + O Succinyl L homoserine c -> Homocysteine_c + Succinate_c in the cytosol. O-succinyl-L-homoserine succinate-lyase (adding hydrogen sulfide) (EC 2.5.1.48, 2.5.1.-), encoded by CLO1313_RS11800_CDS_1 [CLO1313_RS11800] or CLO1313_RS01965_CDS_1 [CLO1313_RS01965].
- Homocysteine_c + 5 Methyltetrahydropteroyltri L glutamate c -> L Methionine c + Tetrahydropteroyltri L glutamate c in the cytosol. 5-methyltetrahydropteroyltriglutamate---homocysteine S-methyltransferase (EC 2.1.1.14), encoded by CLO1313_RS07980_CDS_1 [CLO1313_RS07980]. Rhea 21196, 21197, 21198, 21199; KEGG R04405; MetaNetX MNXR7613.
- Cystathionine_c + H2O_c -> Homocysteine_c + NH3_c + Pyruvate_c in the cytosol. Cystathionine b-lyase (EC 4.4.1.8), encoded by CLO1313_RS11800_CDS_1 [CLO1313_RS11800] or CLO1313_RS01965_CDS_1 [CLO1313_RS01965] or CLO1313_RS01970_CDS_1 [CLO1313_RS01970]. Rhea 13965, 13966, 13967, 13968; KEGG R01286; MetaNetX MNXR1361.
- L Homoserine c + Succinyl CoA c -> CoA_c + O Succinyl L homoserine c in the cytosol. Homoserine O-succinyltransferase (EC 2.3.1.46), encoded by CLO1313_RS12860_CDS_1 [CLO1313_RS12860]. Rhea 22008, 22009, 22010, 22011; KEGG R01777; MetaNetX MNXR3051.
- Acetyl CoA c + L Homoserine c <-> O Acetyl L homoserine c + CoA_c in the cytosol. Homoserine O trans acetylase (EC 2.3.1.31), encoded by GenBank_homoserine_O__succinyltransferase. Rhea 13701, 13702, 13703, 13704; KEGG  R01776; MetaNetX MNXR100736.
- O Acetyl L homoserine c + H2S_c -> Acetate_c + Homocysteine_c in the cytosol. O-acetyl-L-homoserine:hydrogen sulfide S-(3-amino-3-carboxypropyl)transferase (EC 2.5.1.49), encoded by CLO1313_RS12845_CDS_1 [CLO1313_RS12845] or CLO1313_RS11850_CDS_1 [CLO1313_RS11850]. Rhea 27822, 27823, 27824, 27825; KEGG R01287; MetaNetX MNXR30666.